AGORA2 Streptococcus mutans ST1: Tetrahydrobiopterin metabolism
Organism: Streptococcus mutans ST1
4 reactions and 4 genes.

- 6,7-dihydrobiopterin + H+ + NADH => NAD+ + 5,6,7,8-tetrahydrobiopterin in the cytosol. 6, 7-Dihydropteridine Reductase (EC 1.5.1.34), encoded by SMU83_RS09415 or SMU83_RS08015.
- GTP + H2O => 7,8-dihydroneopterin 3-triphosphate(4-) + Formate + H+ in the cytosol. GTP Cyclohydrolase I (EC 3.5.4.16), encoded by 857118.3.824_1.peg.
- 7,8-dihydroneopterin 3-triphosphate(4-) => 6-pyruvoyl-5,6,7,8-tetrahydropterin + triphosphate(5-) in the cytosol. 6-Pyruvoyltetrahydropterin Synthase (EC 4.2.3.12), encoded by WP_002265145.1.
- 6,7-dihydrobiopterin + H+ + NADPH => NADP+ + 5,6,7,8-tetrahydrobiopterin in the cytosol. NADPH:6, 7-Dihydropteridine Oxidoreductase Ec:1.5.1.34, encoded by SMU83_RS09415 or SMU83_RS08015.

Genes: SMU83_RS09415, SMU83_RS08015, 857118.3.824_1.peg, WP_002265145.1